A KEGG organism pathway
Organism: Bradyrhizobium sp. 62B (Prokaryotes > Bacteria > Alphaproteobacteria > Bradyrhizobium)
Projected from a reference pathway through KEGG orthologs, so not all of it need apply to this organism.
Only part of this genome's gene assignments is listed here.

Genes
* ML401_28060: aspartate/glutamate racemase family protein [K01779; EC 5.1.1.13]

This pathway is Nonribosomal peptide structures - Bradyrhizobium sp. 62B.
KEGG pathway bray01054
Class: Metabolism > Metabolism of terpenoids and polyketides
